Sphingolipid metabolism in Gardnerella pickettii 00703C2mash
Subsystem of 698959.3 (emmamglass/bacterialvaginosis_interactions), a genome-scale metabolic model of Gardnerella pickettii 00703C2mash. It holds 6 reactions and 6 genes.
The model file names no subsystems; reactions are grouped by the subsystem or pathway that their identifiers have in BiGG, VMH, KEGG or MetaCyc, so a group may be only a fragment of its pathway.
Identifiers like lrs:PX52LOC_03356 are KEGG genes, often of other species, which seem to stand in for this genome's matching genes.

reaction | equation | compartment | EC | gene rule | PMID
R06099 | LacCer + H2O <-> alpha-D-Galactose + Glucocerebroside | cytosol | 3.2.1.23 | lrs:PX52LOC_03356 or nao:Y958_30200 | -
Sulfatide sulfohydrolase | Sulfatide + H2O <-> Sulfate + H+ + Cerebroside | cytosol | 3.1.6.1, 3.1.6.8 | vir:X953_15095 | -
Acylneuraminyl hydrolase | Cerebroside + 5-acetamido-3,5-dideoxy-D-glycero-beta-D-galacto-non-2-ulopyranosonate <-> GM4 + H2O | cytosol | 3.2.1.18 | gvg:HMPREF0421_20186 or gvh:HMPREF9231_0063 or bbp:BBPR_1794 | -
D-3-Oxosphinganine Reductase | Sphinganine + NADP <-> 3-Dehydrosphinganine + NADPH + H+ | cytosol | 1.1.1.102 | - | -
Palmitoyl-CoA:L-serine C-palmitoyltransferase (decarboxylating) | L-Serine + H+ + Palmitoyl-CoA <-> 3-Dehydrosphinganine + CoA + CO2 | cytosol | 2.3.1.50 | - | -
ATP:sphinganine 1-phosphotransferase | Sphinganine + ATP <-> ADP + H+ + Sphinganine 1-phosphate | cytosol | 2.7.1.91 | - | -

Genes: lrs:PX52LOC_03356, nao:Y958_30200, gvg:HMPREF0421_20186, gvh:HMPREF9231_0063, bbp:BBPR_1794, vir:X953_15095